382_genome (pavan-kumar-s/community_modelling): glyoxylate cycle
Organism: an organism or community that the file does not name
13 reactions and 8 genes.

- NAD + L-Malate <-> H+ + NADH + Oxaloacetate in the cytosol. (S)-malate:NAD+ oxidoreductase (EC 1.1.1.37), encoded by NODE_1_1920427_1919552.
- H2O + Acetyl-CoA + Oxaloacetate -> H+ + CoA + Citrate in the cytosol. acetyl-CoA:oxaloacetate C-acetyltransferase (thioester-hydrolysing) (EC 2.3.3.16, 2.3.3.1, 4.1.3.7), encoded by NODE_1_3996750_3995470 or NODE_1_3654592_3655755.
- Citrate <-> Isocitrate in the cytosol. citrate hydroxymutase (EC 4.2.1.3, 4.2.1.4), encoded by (NODE_1_3422204_3424792 or NODE_2_492966_495638) and NODE_3_21858_23999.
- Isocitrate <-> Glyoxalate + Succinate in the cytosol. isocitrate glyoxylate-lyase (succinate-forming) (EC 4.1.3.1), encoded by NODE_1_2806517_2807818.
- D-threo-Isocitric acid <-> Glyoxalate + Succinate in the cytosol. isocitrate glyoxylate-lyase (succinate-forming) (EC 4.1.3.1), encoded by NODE_1_2806517_2807818.
- D-erythro-Isocitric acid <-> Glyoxalate + Succinate in the cytosol. isocitrate glyoxylate-lyase (succinate-forming) (EC 4.1.3.1), encoded by NODE_1_2806517_2807818.
- H2O + Glyoxalate + Acetyl-CoA -> H+ + CoA + L-Malate in the cytosol. acetyl-CoA:glyoxylate C-acetyltransferase (thioester-hydrolysing, carboxymethyl-forming) (EC 2.3.3.9, 4.1.3.2), encoded by NODE_1_1651632_1649473.
- Isocitrate <-> H2O + cis-Aconitate in the cytosol. isocitrate hydro-lyase (cis-aconitate-forming) (EC 4.2.1.3, 4.2.1.4), encoded by (NODE_1_3422204_3424792 or NODE_2_492966_495638) and NODE_3_21858_23999.
- Citrate <-> H2O + cis-Aconitate in the cytosol. citrate hydro-lyase (cis-aconitate-forming) (EC 4.2.1.3, 4.2.1.4), encoded by (NODE_1_3422204_3424792 or NODE_2_492966_495638) and NODE_3_21858_23999.
- D-threo-Isocitric acid <-> H2O + cis-Aconitate in the cytosol. isocitrate hydro-lyase (cis-aconitate-forming) (EC 4.2.1.3, 4.2.1.4), encoded by (NODE_1_3422204_3424792 or NODE_2_492966_495638) and NODE_3_21858_23999.
- D-erythro-Isocitric acid <-> H2O + cis-Aconitate in the cytosol. isocitrate hydro-lyase (cis-aconitate-forming) (EC 4.2.1.3, 4.2.1.4), encoded by (NODE_1_3422204_3424792 or NODE_2_492966_495638) and NODE_3_21858_23999.
- Citrate <-> D-threo-Isocitric acid in the cytosol. citrate hydroxymutase (EC 4.2.1.3, 4.2.1.4), encoded by (NODE_1_3422204_3424792 or NODE_2_492966_495638) and NODE_3_21858_23999.
- Citrate <-> D-erythro-Isocitric acid in the cytosol. citrate hydroxymutase (EC 4.2.1.3, 4.2.1.4), encoded by (NODE_1_3422204_3424792 or NODE_2_492966_495638) and NODE_3_21858_23999.

Genes: NODE_1_1920427_1919552, NODE_1_3996750_3995470, NODE_1_3654592_3655755, NODE_1_1651632_1649473, NODE_1_2806517_2807818, NODE_1_3422204_3424792, NODE_2_492966_495638, NODE_3_21858_23999